AGORA2 Streptococcus pneumoniae AP200: Squalene and cholesterol synthesis
Organism: Streptococcus pneumoniae AP200
5 reactions and 5 genes.

- Coenzyme A + proton + Hydroxymethylglutaryl-CoA <=> Acetoacetyl-CoA + Acetyl-CoA + Water in the cytosol. Hydroxymethylglutaryl CoA synthase (EC 2.3.3.10), encoded by SPAP_RS08585.
- ATP + (R)-mevalonate => (R)-5-phosphonatomevalonate(3-) + ADP + proton in the cytosol. Mevalonate Kinase (ATP) Cytosol, encoded by SPAP_RS02005.
- (R)-5-phosphonatomevalonate(3-) + ATP => (R)-5-Diphosphomevalonate + ADP in the cytosol. Phosphomevalonate Kinase, Cytosol, encoded by SPAP_RS02015.
- (R)-5-Diphosphomevalonate + ATP => ADP + Carbon dioxide + Isopentenyl diphosphate + hydrogenphosphate in the cytosol. Diphosphomevalonate Decarboxylase, Cytosol, encoded by SPAP_RS02010.
- Isopentenyl diphosphate <=> Dimethylallyl diphosphate in the cytosol. Isopentenyl-Diphosphate D-Isomerase (EC 5.3.3.2), encoded by SPAP_RS02020.

Genes: SPAP_RS02010, SPAP_RS08585, SPAP_RS02020, SPAP_RS02005, SPAP_RS02015